KBase model GCF_000025345.1: Tryptophan metabolism
Organism: Geodermatophilus obscurus DSM 43160
5 reactions and 5 genes.
The model file names no subsystems; reactions are grouped by the subsystem or pathway that their identifiers have in BiGG, VMH, KEGG or MetaCyc, so a group may be only a fragment of its pathway.

reaction | equation | compartment | EC | gene rule | PMID
3-Hydroxy-L-kynurenine hydrolase | H2O + 3-Hydroxy-L-kynurenine → L-Alanine + H+ + 3-Hydroxyanthranilate | cytosol | 3.7.1.3 | GOBS_RS07595 | -
L-Tryptophan decarboxy-lyase | L-Tryptophan + H+ → CO2 + Tryptamine | cytosol | 4.1.1.105, 4.1.1.28 | GOBS_RS05780 and GOBS_RS15720 | -
3-(indol-3-yl)pyruvate carboxy-lyase [(2-indol-3-yl)acetaldehyde-forming] | H+ + Indolepyruvate → CO2 + Indoleacetaldehyde | cytosol | 4.1.1.43, 4.1.1.74 | GOBS_RS05780 and GOBS_RS15720 | -
Indole-3-acetamide amidohydrolase | H2O + Indole-3-acetamide → NH3 + Indoleacetate | cytosol | 3.5.1.4 | GOBS_RS00250 | -
L-tryptophan:oxygen 2,3-oxidoreductase (decyclizing) | O2 + L-Tryptophan → N-Formylkynurenine | cytosol | 1.13.11.11, 1.13.11.52 | GOBS_RS11225 | -

Genes: GOBS_RS07595, GOBS_RS05780, GOBS_RS15720, GOBS_RS00250, GOBS_RS11225